A KEGG organism pathway
Organism: Deinococcus ficus (Prokaryotes > Bacteria > Deinococcota > Deinococcus)
Derived from the reference map by orthology, which does not show that the pathway is active here.

[Reaction sequence 1]
1. Pyruvate => (S)-2-Acetolactate. (S)-2-Acetolactate + CO2 <=> 2 Pyruvate (R00226, EC 2.2.1.6). Catalysed by acetolactate synthase I/II/III large subunit: DFI_08385; acetolactate synthase I/III small subunit: DFI_08390.
2. (S)-2-Acetolactate <=> 3-Hydroxy-3-methyl-2-oxobutanoic acid (R05071, EC 1.1.1.86). Catalysed by ketol-acid reductoisomerase: DFI_08395.
3. 3-Hydroxy-3-methyl-2-oxobutanoic acid => (R)-2,3-Dihydroxy-3-methylbutanoate. (R)-2,3-Dihydroxy-3-methylbutanoate + NADP+ <=> 3-Hydroxy-3-methyl-2-oxobutanoic acid + NADPH + H+ (R04440, EC 1.1.1.86). Catalysed by ketol-acid reductoisomerase: DFI_08395.
- Alternative to steps 2-3: (S)-2-Acetolactate => (R)-2,3-Dihydroxy-3-methylbutanoate. (R)-2,3-Dihydroxy-3-methylbutanoate + NADP+ <=> (S)-2-Acetolactate + NADPH + H+ (R04439, EC 1.1.1.86). Catalysed by ketol-acid reductoisomerase: DFI_08395.
4. (R)-2,3-Dihydroxy-3-methylbutanoate => 3-Methyl-2-oxobutanoic acid. (R)-2,3-Dihydroxy-3-methylbutanoate <=> 3-Methyl-2-oxobutanoic acid + H2O (R04441, EC 4.2.1.9). Catalysed by dihydroxy-acid dehydratase: DFI_07450.
5. 3-Methyl-2-oxobutanoic acid <=> L-Valine. L-Valine + 2-Oxoglutarate <=> 3-Methyl-2-oxobutanoic acid + L-Glutamate (R01214, EC 2.6.1.42). Catalysed by branched-chain amino acid aminotransferase: DFI_07960.
6. New starting compound: 2-Oxobutanoate => (S)-2-Aceto-2-hydroxybutanoate. Pyruvate + 2-Oxobutanoate <=> (S)-2-Aceto-2-hydroxybutanoate + CO2 (R08648, EC 2.2.1.6). Catalysed by acetolactate synthase I/II/III large subunit: DFI_08385; acetolactate synthase I/III small subunit: DFI_08390.
7. (S)-2-Aceto-2-hydroxybutanoate <=> (R)-3-Hydroxy-3-methyl-2-oxopentanoate (R05069, EC 1.1.1.86). Catalysed by ketol-acid reductoisomerase: DFI_08395.
8. (R)-3-Hydroxy-3-methyl-2-oxopentanoate => (R)-2,3-Dihydroxy-3-methylpentanoate. (R)-2,3-Dihydroxy-3-methylpentanoate + NADP+ <=> (R)-3-Hydroxy-3-methyl-2-oxopentanoate + NADPH + H+ (R05068, EC 1.1.1.86). Catalysed by ketol-acid reductoisomerase: DFI_08395.
9. (R)-2,3-Dihydroxy-3-methylpentanoate => (S)-3-Methyl-2-oxopentanoic acid. (R)-2,3-Dihydroxy-3-methylpentanoate <=> (S)-3-Methyl-2-oxopentanoic acid + H2O (R05070, EC 4.2.1.9). Catalysed by dihydroxy-acid dehydratase: DFI_07450.
10. (S)-3-Methyl-2-oxopentanoic acid <=> L-Isoleucine. L-Isoleucine + 2-Oxoglutarate <=> (S)-3-Methyl-2-oxopentanoic acid + L-Glutamate (R02199, EC 2.6.1.42). Catalysed by branched-chain amino acid aminotransferase: DFI_07960.

[Reaction sequence 2]
1. Oxaloacetate + Acetyl-CoA => Citrate. Citrate + CoA <=> Acetyl-CoA + H2O + Oxaloacetate (R00351, EC 2.3.3.1, 2.3.3.3, 2.3.3.5). Catalysed by citrate synthase: DFI_03025, DFI_11400; citrate (Re)-synthase: DFI_11390.
2. Citrate => Isocitrate. Citrate <=> cis-Aconitate + H2O (R01325, EC 4.2.1.3). Catalysed by aconitate hydratase: DFI_04820. Then: Isocitrate <=> cis-Aconitate + H2O (R01900, EC 4.2.1.3). Catalysed by aconitate hydratase: DFI_04820. Alternatively: Citrate <=> Isocitrate (R01324, EC 4.2.1.3). Catalysed by aconitate hydratase: DFI_04820.
3. Isocitrate => 2-Oxoglutarate. Isocitrate + NADP+ <=> Oxalosuccinate + NADPH + H+ (R01899, EC 1.1.1.42). Catalysed by isocitrate dehydrogenase: DFI_07095. Then: Oxalosuccinate <=> 2-Oxoglutarate + CO2 (R00268, EC 1.1.1.42). Catalysed by isocitrate dehydrogenase: DFI_07095. Alternatively: Isocitrate + NADP+ <=> 2-Oxoglutarate + CO2 + NADPH + H+ (R00267, EC 1.1.1.42). Catalysed by isocitrate dehydrogenase: DFI_07095.

[Reaction sequence 3]
1. L-2-Aminoadipate => LysW-gamma-L-alpha-aminoadipate. L-2-Aminoadipate + alpha-Aminoadipate carrier protein LysW + ATP <=> LysW-gamma-L-alpha-aminoadipate + ADP + Orthophosphate (R09775, EC 6.3.2.43). Catalysed by [lysine-biosynthesis-protein LysW]---L-2-aminoadipate ligase: DFI_07055.
2. LysW-gamma-L-alpha-aminoadipate => LysW-gamma-L-alpha-aminoadipyl 6-phosphate. LysW-gamma-L-alpha-aminoadipate + ATP <=> LysW-gamma-L-alpha-aminoadipyl 6-phosphate + ADP (R09776, EC 2.7.2.17). Catalysed by [amino group carrier protein]-L-2-aminoadipate/L-glutamate 6-kinase: DFI_07545.
3. LysW-gamma-L-alpha-aminoadipyl 6-phosphate => LysW-gamma-L-alpha-aminoadipate 6-semialdehyde. LysW-gamma-L-alpha-aminoadipyl 6-phosphate + NADPH + H+ <=> LysW-gamma-L-alpha-aminoadipate 6-semialdehyde + NADP+ + Orthophosphate (R09777, EC 1.2.1.103). Catalysed by [amino group carrier protein]-6-phospho-L-2-aminoadipate/5-phospho-L-glutamate reductase: DFI_07605.
4. LysW-gamma-L-alpha-aminoadipate 6-semialdehyde => LysW-gamma-L-lysine. LysW-gamma-L-alpha-aminoadipate 6-semialdehyde + L-Glutamate <=> LysW-gamma-L-lysine + 2-Oxoglutarate (R09778, EC 2.6.1.118). Catalysed by [amino-group carrier protein]-gamma-(L-lysyl/L-ornithyl)-L-glutamate aminotransferase: DFI_08425.
5. LysW-gamma-L-lysine => L-Lysine. LysW-gamma-L-lysine + H2O <=> L-Lysine + alpha-Aminoadipate carrier protein LysW (R09779, EC 3.5.1.130). Catalysed by [amino group carrier protein]-lysine/ornithine hydrolase: DFI_03165.

[Reaction sequence 4]
1. 2-Oxoglutarate + Acetyl-CoA => (R)-2-Hydroxybutane-1,2,4-tricarboxylate. Acetyl-CoA + H2O + 2-Oxoglutarate <=> (R)-2-Hydroxybutane-1,2,4-tricarboxylate + CoA (R00271, EC 2.3.3.14). Catalysed by homocitrate synthase: DFI_09345.
2. (R)-2-Hydroxybutane-1,2,4-tricarboxylate => (Z)-But-1-ene-1,2,4-tricarboxylate. (R)-2-Hydroxybutane-1,2,4-tricarboxylate <=> (Z)-But-1-ene-1,2,4-tricarboxylate + H2O (R03444, EC 4.2.1.114). Catalysed by methanogen homoaconitase large subunit: DFI_07080; methanogen homoaconitase small subunit: DFI_07070.
3. (Z)-But-1-ene-1,2,4-tricarboxylate => Homoisocitrate. Homoisocitrate <=> (Z)-But-1-ene-1,2,4-tricarboxylate + H2O (R04371, EC 4.2.1.114). Catalysed by methanogen homoaconitase large subunit: DFI_07080; methanogen homoaconitase small subunit: DFI_07070.
- Alternative to steps 2-3: (R)-2-Hydroxybutane-1,2,4-tricarboxylate <=> Homoisocitrate (R09720, EC 4.2.1.114). Catalysed by methanogen homoaconitase large subunit: DFI_07080; methanogen homoaconitase small subunit: DFI_07070.
4. Homoisocitrate => 2-Oxoadipate. Homoisocitrate + NAD+ <=> 2-Oxoadipate + CO2 + NADH + H+ (R01934, EC 1.1.1.87). Catalysed by homoisocitrate dehydrogenase: DFI_05685.

[Reaction sequence 5]
1. 3-Methyl-2-oxobutanoic acid + Acetyl-CoA => alpha-Isopropylmalate. alpha-Isopropylmalate + CoA <=> Acetyl-CoA + 3-Methyl-2-oxobutanoic acid + H2O (R01213, EC 2.3.3.13). Catalysed by 2-isopropylmalate synthase: DFI_08405.
2. alpha-Isopropylmalate => (2R,3S)-3-Isopropylmalate. alpha-Isopropylmalate <=> 2-Isopropylmaleate + H2O (R03968, EC 4.2.1.33). Catalysed by 3-isopropylmalate/(R)-2-methylmalate dehydratase large subunit: DFI_08790; 3-isopropylmalate/(R)-2-methylmalate dehydratase small subunit: DFI_08780. Then: (2R,3S)-3-Isopropylmalate <=> 2-Isopropylmaleate + H2O (R04001, EC 4.2.1.33). Catalysed by 3-isopropylmalate/(R)-2-methylmalate dehydratase large subunit: DFI_08790; 3-isopropylmalate/(R)-2-methylmalate dehydratase small subunit: DFI_08780.
3. (2R,3S)-3-Isopropylmalate => 4-Methyl-2-oxopentanoate. (2R,3S)-3-Isopropylmalate + NAD+ <=> (2S)-2-Isopropyl-3-oxosuccinate + NADH + H+ (R04426, EC 1.1.1.85). Catalysed by 3-isopropylmalate dehydrogenase: DFI_08775. Then: 4-Methyl-2-oxopentanoate + CO2 <=> (2S)-2-Isopropyl-3-oxosuccinate (R01652). Non-enzymatic.

[Reaction sequence 6 (genes listed for only part of it)]
1. L-Glutamate => N-Acetyl-L-glutamate. Acetyl-CoA + L-Glutamate <=> CoA + N-Acetyl-L-glutamate (R00259, EC 2.3.1.1). Catalysed by amino-acid N-acetyltransferase: DFI_13440; glutamate N-acetyltransferase / amino-acid N-acetyltransferase: DFI_07240.
2. N-Acetyl-L-glutamate => N-Acetyl-L-glutamate 5-phosphate. ATP + N-Acetyl-L-glutamate <=> ADP + N-Acetyl-L-glutamate 5-phosphate (R02649, EC 2.7.2.8). Catalysed by acetylglutamate kinase: DFI_12060.
3. N-Acetyl-L-glutamate 5-phosphate => N-Acetyl-L-glutamate 5-semialdehyde. N-Acetyl-L-glutamate 5-semialdehyde + Orthophosphate + NADP+ <=> N-Acetyl-L-glutamate 5-phosphate + NADPH + H+ (R03443, EC 1.2.1.38). Catalysed by N-acetyl-gamma-glutamyl-phosphate reductase: DFI_06435.
4. N-Acetyl-L-glutamate 5-semialdehyde => N-Acetylornithine. Reaction R02283. No gene is listed for this step.
5. N-Acetylornithine => L-Ornithine. N-Acetylornithine + H2O <=> Acetate + L-Ornithine (R00669, EC 3.5.1.16). Catalysed by acetylornithine deacetylase: DFI_16090. Alternatively: N-Acetylornithine + L-Glutamate <=> L-Ornithine + N-Acetyl-L-glutamate (R02282, EC 2.3.1.35). Catalysed by glutamate N-acetyltransferase / amino-acid N-acetyltransferase: DFI_07240.

[Reaction sequence 7 (genes listed for only part of it)]
1. L-Glutamate => LysW-L-glutamate. Reaction R10929. No gene is listed for this step.
2. LysW-L-glutamate => LysW-L-glutamyl 5-phosphate. LysW-L-glutamate + ATP <=> LysW-L-glutamyl 5-phosphate + ADP (R10930, EC 2.7.2.19). Catalysed by [amino group carrier protein]-L-2-aminoadipate/L-glutamate 6-kinase: DFI_07545.
3. LysW-L-glutamyl 5-phosphate => LysW-L-glutamate 5-semialdehyde. LysW-L-glutamyl 5-phosphate + NADPH + H+ <=> LysW-L-glutamate 5-semialdehyde + NADP+ + Orthophosphate (R10931, EC 1.2.1.106). Catalysed by [amino group carrier protein]-6-phospho-L-2-aminoadipate/5-phospho-L-glutamate reductase: DFI_07605.
4. LysW-L-glutamate 5-semialdehyde => LysW-L-ornithine. LysW-L-glutamate 5-semialdehyde + L-Glutamate <=> LysW-L-ornithine + 2-Oxoglutarate (R10932, EC 2.6.1.-). Catalysed by [amino-group carrier protein]-gamma-(L-lysyl/L-ornithyl)-L-glutamate aminotransferase: DFI_08425.
5. LysW-L-ornithine => L-Ornithine. LysW-L-ornithine + H2O <=> L-Ornithine + alpha-Aminoadipate carrier protein LysW (R10933, EC 3.5.1.132). Catalysed by [amino group carrier protein]-lysine/ornithine hydrolase: DFI_03165.

[Reaction sequence 8 (genes listed for only part of it)]
1. Pyruvate => (R)-2-Methylmalate. Reaction R07399. No gene is listed for this step.
2. (R)-2-Methylmalate => 2-Methylmaleate. (R)-2-Methylmalate <=> 2-Methylmaleate + H2O (R03896, EC 4.2.1.35). Catalysed by 3-isopropylmalate/(R)-2-methylmalate dehydratase large subunit: DFI_08790; 3-isopropylmalate/(R)-2-methylmalate dehydratase small subunit: DFI_08780.
3. 2-Methylmaleate => D-erythro-3-Methylmalate. 2-Methylmaleate + H2O <=> D-erythro-3-Methylmalate (R03898, EC 4.2.1.35). Catalysed by 3-isopropylmalate/(R)-2-methylmalate dehydratase large subunit: DFI_08790; 3-isopropylmalate/(R)-2-methylmalate dehydratase small subunit: DFI_08780.
4. D-erythro-3-Methylmalate => 2-Oxobutanoate. 2-Oxobutanoate + CO2 + NADH + H+ <=> D-erythro-3-Methylmalate + NAD+ (R00994, EC 1.1.1.85). Catalysed by 3-isopropylmalate dehydrogenase: DFI_08775.

[Further reactions]
- (R)-(Homo)2-citrate => cis-(Homo)2-aconitate. (R)-(Homo)2-citrate <=> cis-(Homo)2-aconitate + H2O (R10392, EC 4.2.1.114). Catalysed by methanogen homoaconitase large subunit: DFI_07080; methanogen homoaconitase small subunit: DFI_07070.
- cis-(Homo)2-aconitate => (-)-threo-Iso(homo)2-citrate. cis-(Homo)2-aconitate + H2O <=> (-)-threo-Iso(homo)2-citrate (R10393, EC 4.2.1.114). Catalysed by methanogen homoaconitase large subunit: DFI_07080; methanogen homoaconitase small subunit: DFI_07070.
- (R)-(Homo)2-citrate <=> (-)-threo-Iso(homo)2-citrate (R10391, EC 4.2.1.114). Catalysed by methanogen homoaconitase large subunit: DFI_07080; methanogen homoaconitase small subunit: DFI_07070.
- (R)-(Homo)3-citrate => cis-(Homo)3-aconitate. (R)-(Homo)3-citrate <=> cis-(Homo)3-aconitate + H2O (R10395, EC 4.2.1.114). Catalysed by methanogen homoaconitase large subunit: DFI_07080; methanogen homoaconitase small subunit: DFI_07070.
- cis-(Homo)3-aconitate => (-)-threo-Iso(homo)3-citrate. cis-(Homo)3-aconitate + H2O <=> (-)-threo-Iso(homo)3-citrate (R10396, EC 4.2.1.114). Catalysed by methanogen homoaconitase large subunit: DFI_07080; methanogen homoaconitase small subunit: DFI_07070.
- (R)-(Homo)3-citrate <=> (-)-threo-Iso(homo)3-citrate (R10394, EC 4.2.1.114). Catalysed by methanogen homoaconitase large subunit: DFI_07080; methanogen homoaconitase small subunit: DFI_07070.
- L-Aspartate => 4-Phospho-L-aspartate. ATP + L-Aspartate <=> ADP + 4-Phospho-L-aspartate (R00480, EC 2.7.2.4). Catalysed by aspartate kinase: DFI_06940.
- 4-Phospho-L-aspartate => L-Aspartate 4-semialdehyde. L-Aspartate 4-semialdehyde + Orthophosphate + NADP+ <=> 4-Phospho-L-aspartate + NADPH + H+ (R02291, EC 1.2.1.11). Catalysed by aspartate-semialdehyde dehydrogenase: DFI_09420.
- Links 2-Oxoglutarate + L-Phenylalanine and L-Glutamate + Phenylpyruvate. L-Phenylalanine + 2-Oxoglutarate <=> Phenylpyruvate + L-Glutamate (R00694, EC 2.6.1.1). Catalysed by aspartate aminotransferase: DFI_08260.
- Links 2-Oxoglutarate + L-Tyrosine and L-Glutamate + 3-(4-Hydroxyphenyl)pyruvate. L-Tyrosine + 2-Oxoglutarate <=> 3-(4-Hydroxyphenyl)pyruvate + L-Glutamate (R00734, EC 2.6.1.1). Catalysed by aspartate aminotransferase: DFI_08260.
- 2-Oxoglutarate => Succinyl-CoA. 2 Reduced ferredoxin + Succinyl-CoA + CO2 + 2 H+ <=> 2 Oxidized ferredoxin + 2-Oxoglutarate + CoA (R01197, EC 1.2.7.11, 1.2.7.3). Catalysed by 2-oxoglutarate/2-oxoacid ferredoxin oxidoreductase subunit alpha: DFI_00570; 2-oxoglutarate/2-oxoacid ferredoxin oxidoreductase subunit beta: DFI_00565.
- 2-Oxoglutarate => Succinyl-CoA. 2-Oxoglutarate + CoA + NAD+ <=> Succinyl-CoA + CO2 + NADH + H+ (R08549, EC 1.2.1.105). Catalysed by 2-oxoglutarate dehydrogenase E1 component: DFI_13045; dihydrolipoyl dehydrogenase: DFI_02285, DFI_02445; 2-oxoglutarate dehydrogenase E2 component (dihydrolipoamide succinyltransferase): DFI_13055.
- Homoisocitrate => Oxaloglutarate. Homoisocitrate + NAD+ <=> Oxaloglutarate + NADH + H+ (R04862, EC 1.1.1.87). Catalysed by homoisocitrate dehydrogenase: DFI_05685.
- Oxaloglutarate => 2-Oxoadipate. Oxaloglutarate <=> 2-Oxoadipate + CO2 (R01936, EC 1.1.1.87). Catalysed by homoisocitrate dehydrogenase: DFI_05685.
- 2-Oxoadipate => Glutaryl-CoA. 2-Oxoadipate + CoA + NAD+ <=> Glutaryl-CoA + CO2 + NADH + H+ (R01933, EC 1.2.1.-). Catalysed by dihydrolipoyl dehydrogenase: DFI_02285, DFI_02445; 2-oxoglutarate dehydrogenase E2 component (dihydrolipoamide succinyltransferase): DFI_13055.
- 2-Oxoadipate <=> L-2-Aminoadipate. L-2-Aminoadipate + 2-Oxoglutarate <=> 2-Oxoadipate + L-Glutamate (R01939, EC 2.6.1.39). Catalysed by 2-aminoadipate transaminase: DFI_02270.
- Pyruvate => Acetyl-CoA. Pyruvate + CoA + NAD+ <=> Acetyl-CoA + CO2 + NADH + H+ (R00209, EC 1.2.1.104). Catalysed by pyruvate dehydrogenase E1 component subunit alpha: DFI_11855; pyruvate dehydrogenase E1 component subunit beta: DFI_11860; pyruvate dehydrogenase E1 component: DFI_13130; dihydrolipoyl dehydrogenase: DFI_02285, DFI_02445; pyruvate dehydrogenase E2 component (dihydrolipoyllysine-residue acetyltransferase): DFI_13125.
- Pyruvate => Acetyl-CoA. 2 Reduced ferredoxin + Acetyl-CoA + CO2 + 2 H+ <=> 2 Oxidized ferredoxin + Pyruvate + CoA (R01196, EC 1.2.7.11). Catalysed by 2-oxoglutarate/2-oxoacid ferredoxin oxidoreductase subunit alpha: DFI_00570; 2-oxoglutarate/2-oxoacid ferredoxin oxidoreductase subunit beta: DFI_00565.
- 3-Methyl-2-oxobutanoic acid => 2-Methylpropanoyl-CoA. 3-Methyl-2-oxobutanoic acid + CoA + NAD+ <=> 2-Methylpropanoyl-CoA + CO2 + NADH + H+ (R01210, EC 1.2.1.25). Catalysed by 2-oxoisovalerate dehydrogenase E1 component subunit alpha: DFI_13665; 2-oxoisovalerate dehydrogenase E1 component subunit beta: DFI_13670; dihydrolipoyl dehydrogenase: DFI_02285, DFI_02445; 2-oxoisovalerate dehydrogenase E2 component (dihydrolipoyl transacylase): DFI_13680.
- 2-Oxobutanoate <=> (S)-2-Aminobutanoate. (S)-2-Aminobutanoate + 2-Oxoglutarate <=> 2-Oxobutanoate + L-Glutamate (R10991, EC 2.6.1.42). Catalysed by branched-chain amino acid aminotransferase: DFI_07960.
- (S)-3-Methyl-2-oxopentanoic acid => (S)-2-Methylbutanoyl-CoA. (S)-3-Methyl-2-oxopentanoic acid + CoA + NAD+ <=> (S)-2-Methylbutanoyl-CoA + CO2 + NADH + H+ (R03171, EC 1.2.1.25). Catalysed by 2-oxoisovalerate dehydrogenase E1 component subunit alpha: DFI_13665; 2-oxoisovalerate dehydrogenase E1 component subunit beta: DFI_13670; dihydrolipoyl dehydrogenase: DFI_02285, DFI_02445; 2-oxoisovalerate dehydrogenase E2 component (dihydrolipoyl transacylase): DFI_13680.
- Oxaloacetate <=> L-Aspartate. L-Aspartate + 2-Oxoglutarate <=> Oxaloacetate + L-Glutamate (R00355, EC 2.6.1.1). Catalysed by aspartate aminotransferase: DFI_08260.
- alpha-Isopropylmalate => (2R,3S)-3-Isopropylmalate. (2R,3S)-3-Isopropylmalate <=> alpha-Isopropylmalate (R10170, EC 4.2.1.33). Catalysed by 3-isopropylmalate/(R)-2-methylmalate dehydratase large subunit: DFI_08790; 3-isopropylmalate/(R)-2-methylmalate dehydratase small subunit: DFI_08780.
- (2R,3S)-3-Isopropylmalate => 4-Methyl-2-oxopentanoate. (2R,3S)-3-Isopropylmalate + NAD+ <=> 4-Methyl-2-oxopentanoate + CO2 + NADH + H+ (R10052, EC 1.1.1.85). Catalysed by 3-isopropylmalate dehydrogenase: DFI_08775.
- 4-Methyl-2-oxopentanoate <=> L-Leucine. L-Leucine + 2-Oxoglutarate <=> 4-Methyl-2-oxopentanoate + L-Glutamate (R01090, EC 2.6.1.42). Catalysed by branched-chain amino acid aminotransferase: DFI_07960.
- 4-Methyl-2-oxopentanoate => 3-Methylbutanoyl-CoA. 4-Methyl-2-oxopentanoate + CoA + NAD+ <=> 3-Methylbutanoyl-CoA + CO2 + NADH + H+ (R01651, EC 1.2.1.25). Catalysed by 2-oxoisovalerate dehydrogenase E1 component subunit alpha: DFI_13665; 2-oxoisovalerate dehydrogenase E1 component subunit beta: DFI_13670; dihydrolipoyl dehydrogenase: DFI_02285, DFI_02445; 2-oxoisovalerate dehydrogenase E2 component (dihydrolipoyl transacylase): DFI_13680.
- L-Alanine <=> Pyruvate. L-Alanine + Glyoxylate <=> Pyruvate + Glycine (R00369, EC 2.6.1.44, 2.6.1.-). Catalysed by alanine-glyoxylate transaminase / serine-glyoxylate transaminase / serine-pyruvate transaminase: DFI_06850; 2-aminoadipate transaminase: DFI_02270.
- 2-(2'-Methylthio)ethylmalic acid <=> 3-(2'-Methylthio)ethylmalic acid (R08620, EC 4.2.1.170). Catalysed by 3-isopropylmalate/(R)-2-methylmalate dehydratase large subunit: DFI_08790.
- Links 2-Oxo-5-methylthiopentanoic acid and Homomethionine. 2-Oxo-5-methylthiopentanoic acid + L-Amino acid <=> Homomethionine + 2-Oxo acid (R08622, EC 2.6.1.-). Catalysed by branched-chain amino acid aminotransferase: DFI_07960.
- 2-(3'-Methylthio)propylmalic acid <=> 3-(3'-Methylthio)propylmalic acid (R08624, EC 4.2.1.170). Catalysed by 3-isopropylmalate/(R)-2-methylmalate dehydratase large subunit: DFI_08790.
- Links 2-Oxo-6-methylthiohexanoic acid and Dihomomethionine. 2-Oxo-6-methylthiohexanoic acid + L-Amino acid <=> Dihomomethionine + 2-Oxo acid (R08626, EC 2.6.1.-). Catalysed by branched-chain amino acid aminotransferase: DFI_07960.
- 2-(4'-Methylthio)butylmalic acid <=> 3-(4'-Methylthio)butylmalic acid (R08628, EC 4.2.1.170). Catalysed by 3-isopropylmalate/(R)-2-methylmalate dehydratase large subunit: DFI_08790.
- 2-(5'-Methylthio)pentylmalic acid <=> 3-(5'-Methylthio)pentylmalic acid (R08634, EC 4.2.1.170). Catalysed by 3-isopropylmalate/(R)-2-methylmalate dehydratase large subunit: DFI_08790.
- 2-(6'-Methylthio)hexylmalic acid <=> 3-(6'-Methylthio)hexylmalic acid (R08641, EC 4.2.1.170). Catalysed by 3-isopropylmalate/(R)-2-methylmalate dehydratase large subunit: DFI_08790.
- 2-(7'-Methylthio)heptylmalic acid <=> 3-(7'-Methylthio)heptylmalic acid (R08645, EC 4.2.1.170). Catalysed by 3-isopropylmalate/(R)-2-methylmalate dehydratase large subunit: DFI_08790.

The pathway described above: 2-Oxocarboxylic acid metabolism - Deinococcus ficus
KEGG pathway dfc01210
Class: Pathway map

[Modules complete in this genome]
- Valine/isoleucine biosynthesis, pyruvate => valine / 2-oxobutanoate => isoleucine (M00019)
- Lysine biosynthesis, mediated by LysW, 2-aminoadipate => lysine (M00031)
- Citrate cycle, first carbon oxidation, oxaloacetate => 2-oxoglutarate (M00010)
- Citrate cycle, second carbon oxidation, 2-oxoglutarate => oxaloacetate (M00011)
- Lysine biosynthesis, 2-oxoglutarate => 2-oxoadipate (M00433)
- Leucine biosynthesis, 2-oxoisovalerate => 2-oxoisocaproate (M00432)
- Pyruvate oxidation, pyruvate => acetyl-CoA (M00307)
